Citrobacter_youngae_Metacyc (JunGeng/Microbiota-D3): thiazole biosynthesis I (facultative anaerobic bacteria)
Organism: Citrobacter youngae
7 reactions and 6 genes.

1. 1-deoxy-D-xylulose-5-phosphate synthase;1-deoxy-D-xylulose 5-phosphate synthase;1-deoxyxylulose-5-phosphate synthase, EC 2.2.1.7
   D-glyceraldehyde 3-phosphate + H+ + pyruvate → CO2 + 1-deoxy-D-xylulose 5-phosphate  (system)
   Genes: WP_124021497.1

2. thiazole synthase;1-deoxy-D-xylulose 5-phosphate:thiol sulfurtransferase, EC 2.8.1.10
   2-iminoacetate + 1-deoxy-D-xylulose 5-phosphate + C-terminal Gly-NH-CH(2)-C(O)SH residue → 2-[(2R,5Z)-2-carboxy-4-methylthiazol-5(2H)-ylidene]ethyl phosphate + C-terminal Gly-Gly residue + 2 H2O  (system)
   Genes: WP_124021398.1
   Evidence: PMID 14567704

3. [sulfur-carrier protein ThiS] adenylyltransferase;ThiS adenylyltransferase, EC 2.7.7.73
   ATP + H+ + C-terminal Gly-Gly residue → Adenylated-ThiS-Proteins + diphosphate  (system)
   Genes: WP_124021400.1

4. carboxy-adenylated-[ThiS sulfur-carrier-protein] sulfurtransferase;adenylate:persulfide transferase
   Adenylated-ThiS-Proteins + 2 Reduced-ferredoxins + C15812 → AMP + 2 Oxidized-ferredoxins + Sulfur-Carrier-Proteins-ThiI + C-terminal Gly-NH-CH(2)-C(O)SH residue  (system)
   Genes: WP_124021400.1 or WP_124021498.1

5. cysteine :[Thil sulfur-protein cysteine] sulfurtransferase
   C15812 + Sulfur-Carrier-Proteins-ThiI → -Cys- + C15812  (system)
   Genes: WP_003037677.1
   Evidence: PMID 12714048

6. cysteine desulfurase;L-cysteine:[protein cysteine] sulfurtransferase
   L-cysteine + -Cys- → L-alanine + C15812  (system)
   Genes: WP_003037677.1

7. 2-iminoacetate synthase, EC 4.1.99.19
   NADPH + S-Adenosyl-L-methionine + L-tyrosine → 5'-deoxyadenosine + 4-methylphenol + 2-iminoacetate + L-methionine + NADP+ + H+  (system)
   Genes: WP_124021397.1
   Evidence: PMID 17403671

Genes: WP_003037677.1, WP_124021497.1, WP_124021400.1, WP_124021498.1, WP_124021398.1, WP_124021397.1